model_acido_gf2 (baliga-lab/3H11_R12_SynCom): Arginine and proline metabolism
Organism: an organism or community that the file does not name
26 reactions and 37 genes.
The model file names no subsystems; reactions are grouped by the subsystem or pathway that their identifiers have in BiGG, VMH, KEGG or MetaCyc, so a group may be only a fragment of its pathway.

reaction | equation | compartment | EC | gene rule | PMID
trans-4-Hydroxy-L-proline 2-epimerase | trans-4-Hydroxy-L-proline <=> cis-4-Hydroxy-D-proline | cytosol | 5.1.1.8 | GW101-3H11_contig_1_2721 | -
cis-4-Hydroxy-D-proline:oxygen oxidoreductase (deaminating) | O2 + cis-4-Hydroxy-D-proline => H2O2 + H+ + 1-Pyrroline-4-hydroxy-2-carboxylate | cytosol | 1.4.3.3 | GW101-3H11_contig_1_2722 | -
1-Pyrroline-4-hydroxy-2-carboxylate aminohydrolase (decyclizing) | NH3 + 2,5-Dioxopentanoate => H2O + H+ + 1-Pyrroline-4-hydroxy-2-carboxylate | cytosol | 3.5.4.22 | GW101-3H11_contig_1_2719 | -
D-Proline:oxygen oxidoreductase (deaminating) | O2 + D-Proline => H2O2 + H+ + 1-Pyrroline-2-carboxylate | cytosol | 1.4.3.3 | GW101-3H11_contig_1_2722 | -
N2-Acetyl-L-ornithine:2-oxoglutarate aminotransferase | 2-Oxoglutarate + N-Acetylornithine <=> L-Glutamate + 2-Acetamido-5-oxopentanoate | cytosol | 2.6.1.11 | GW101-3H11_contig_1_1430 | -
ATP:L-glutamate 5-phosphotransferase | ATP + L-Glutamate => ADP + L-Glutamyl 5-phosphate | cytosol | 2.7.2.11 | GW101-3H11_contig_1_1113 | -
L-glutamate-5-semialdehyde:NADP+ 5-oxidoreductase (phosphorylating) | NADPH + H+ + L-Glutamyl 5-phosphate => NADP + Phosphate + L-Glutamate5-semialdehyde | cytosol | 1.2.1.41 | GW101-3H11_contig_1_4600 | -
L-Glutamate 5-semialdehyde:NAD+ oxidoreductase | H2O + NAD + L-Glutamate5-semialdehyde => NADH + L-Glutamate + 2 H+ | cytosol | 1.2.1.88, 1.5.1.12 | GW101-3H11_contig_1_1935 | -
Acetyl-CoA:L-glutamate N-acetyltransferase | Acetyl-CoA + L-Glutamate => CoA + H+ + N-Acetyl-L-glutamate | cytosol | 2.3.1.1 | GW101-3H11_contig_1_1100 or GW101-3H11_contig_1_2867 or GW101-3H11_contig_1_3632 or GW101-3H11_contig_1_4862 or GW101-3H11_contig_1_3849 or GW101-3H11_contig_1_2005 or GW101-3H11_contig_1_1705 or GW101-3H11_contig_1_4077 or GW101-3H11_contig_1_2893 or GW101-3H11_contig_1_1842 or GW101-3H11_contig_1_3519 or GW101-3H11_contig_1_2471 | -
N2-Acetyl-L-ornithine:L-glutamate N-acetyltransferase | L-Glutamate + N-Acetylornithine <=> Ornithine + N-Acetyl-L-glutamate | cytosol | 2.3.1.35 | GW101-3H11_contig_1_1100 | -
L-ornithine carboxy-lyase (putrescine-forming) | Ornithine + H+ => CO2 + Putrescine | cytosol | 4.1.1.17 | GW101-3H11_contig_1_1873 | -
L-ornithine ammonia-lyase (cyclizing; L-proline-forming) | Ornithine => NH3 + L-Proline | cytosol | 4.3.1.12 | GW101-3H11_contig_1_1383 or GW101-3H11_contig_1_559 | -
L-Proline:NADP+ 5-oxidoreductase | NADP + L-Proline <=> NADPH + 2 H+ + 1-Pyrroline-5-carboxylate | cytosol | 1.5.1.2 | GW101-3H11_contig_1_4511 | -
L-Proline:NAD+ 5-oxidoreductase | NAD + L-Proline <=> NADH + 2 H+ + 1-Pyrroline-5-carboxylate | cytosol | 1.5.1.2 | GW101-3H11_contig_1_4511 | -
N2-Acetyl-L-ornithine amidohydrolase | H2O + N-Acetylornithine <=> Acetate + Ornithine | cytosol | 3.5.1.14, 3.5.1.16 | GW101-3H11_contig_1_4514 or GW101-3H11_contig_1_882 or GW101-3H11_contig_1_4931 or GW101-3H11_contig_1_2171 | -
N-acetyl-L-citrulline amidohydrolase | H2O + N-Acetyl-L-citrulline <=> Acetate + Citrulline | cytosol | 3.5.1.16 | GW101-3H11_contig_1_4514 or GW101-3H11_contig_1_882 or GW101-3H11_contig_1_4931 or GW101-3H11_contig_1_2171 | -
Carbamoyl-phosphate:L-ornithine carbamoyltransferase | Ornithine + Carbamoylphosphate => Phosphate + H+ + Citrulline | cytosol | 2.1.3.3 | GW101-3H11_contig_1_1429 | -
ATP:N-acetyl-L-glutamate 5-phosphotransferase | ATP + N-Acetyl-L-glutamate <=> ADP + n-acetylglutamyl-phosphate | cytosol | 2.7.2.8 | GW101-3H11_contig_1_829 | -
N-acetyl-L-glutamate-5-semialdehyde:NADP+ 5-oxidoreductase (phosphrylating) | NADPH + H+ + n-acetylglutamyl-phosphate => NADP + Phosphate + 2-Acetamido-5-oxopentanoate | cytosol | 1.2.1.38 | GW101-3H11_contig_1_4749 or GW101-3H11_contig_1_1011 | -
L-glutamate 5-semialdehyde dehydratase (spontaneous) | L-Glutamate5-semialdehyde => H2O + H+ + 1-Pyrroline-5-carboxylate | cytosol | - | - | -
L-arginine carboxy-lyase (agmatine-forming) | L-Arginine + H+ => CO2 + Agmatine | cytosol | 4.1.1.19 | GW101-3H11_contig_1_1873 | -
L-Arginine amidinohydrolase | H2O + L-Arginine => Ornithine + Urea | cytosol | 3.5.3.1 | GW101-3H11_contig_1_4604 | -
4-Aminobutyraldehyde:NAD+ oxidoreductase | H2O + NADP + 4-Aminobutanal => NADPH + 2 H+ + GABA | cytosol | 1.2.1.3 | GW101-3H11_contig_1_3636 or GW101-3H11_contig_1_4829 or GW101-3H11_contig_1_3051 | -
4-aminobutanal:NAD+ 1-oxidoreductase | H2O + NAD + 4-Aminobutanal => NADH + 2 H+ + GABA | cytosol | 1.2.1.-, 1.2.1.19, 1.2.1.3 | GW101-3H11_contig_1_3636 or GW101-3H11_contig_1_4829 or GW101-3H11_contig_1_3051 | -
rxn05129 | Phosphocreatine => Phosphate + Creatinine | cytosol | - | - | -
Creatinine iminohydrolase | H2O + H+ + Creatinine <=> NH3 + N-Methylhydantoin | cytosol | 3.5.4.1, 3.5.4.21 | GW101-3H11_contig_1_2364 or GW101-3H11_contig_1_1318 | -

Genes: GW101-3H11_contig_1_2721, GW101-3H11_contig_1_1113, GW101-3H11_contig_1_1100, GW101-3H11_contig_1_2867, GW101-3H11_contig_1_3632, GW101-3H11_contig_1_4862, GW101-3H11_contig_1_3849, GW101-3H11_contig_1_2005, GW101-3H11_contig_1_1705, GW101-3H11_contig_1_4077, GW101-3H11_contig_1_2893, GW101-3H11_contig_1_1842, GW101-3H11_contig_1_3519, GW101-3H11_contig_1_2471, GW101-3H11_contig_1_2364, GW101-3H11_contig_1_1318, GW101-3H11_contig_1_1873, GW101-3H11_contig_1_2719, GW101-3H11_contig_1_1383, GW101-3H11_contig_1_559, GW101-3H11_contig_1_2722, GW101-3H11_contig_1_1430, GW101-3H11_contig_1_829, GW101-3H11_contig_1_4604, GW101-3H11_contig_1_4511, GW101-3H11_contig_1_4514, GW101-3H11_contig_1_882, GW101-3H11_contig_1_4931, GW101-3H11_contig_1_2171, GW101-3H11_contig_1_3636, GW101-3H11_contig_1_4829, GW101-3H11_contig_1_3051, GW101-3H11_contig_1_4600, GW101-3H11_contig_1_4749, GW101-3H11_contig_1_1011, GW101-3H11_contig_1_1935, GW101-3H11_contig_1_1429